bin_015 (David-Lee86/min-com-choc): queuosine biosynthesis
Organism: an organism or community that the file does not name
4 reactions and 6 genes.

- preQ0 + 2 NADPH + 3 H+ → preQ1 + 2 NADP+ in the cytosol. queuine:NADP+ oxidoreductase, no gene assigned.
- a guanine34 in tRNA + preQ1 → a 7-aminomethyl-7-deazaguanosine34 in tRNA + guanine in the cytosol. Q-insertase, encoded by (bin_015_contig6_52764_53033_+) or (bin_015_contig6_53056_53922_+).
- S-adenosyl-L-methionine + a 7-aminomethyl-7-deazaguanosine34 in tRNA → an epoxyqueuosine34 in tRNA + adenine + L-methionine + H+ in the cytosol. S-adenosylmethionine:tRNA ribosyltransferase-isomerase, encoded by (bin_015_contig6_52557_52727_+) or (bin_015_contig6_51949_52557_+).
- an epoxyqueuosine34 in tRNA + a reduced two electron carrier → a queuosine34 in tRNA + an oxidized electron carrier + H2O in the cytosol. RXN-12104, encoded by (bin_015_contig6_54789_55079_+) or (bin_015_contig6_54118_54756_+).